Fatty acid metabolism - Vibrio campbellii ATCC BAA-1116
KEGG pathway vca01212
Organism: Vibrio campbellii ATCC BAA-1116 (Prokaryotes > Bacteria > other Gammaproteobacteria > Vibrio)
Projected from a reference pathway through KEGG orthologs, so not all of it need apply to this organism.
Class: Pathway map

Fatty acid biosynthesis, elongation (module M00083, complete in this genome)
1. Acetyl-[acyl-carrier protein] + Malonyl-[acyl-carrier protein] => Acetoacetyl-[acp]. Acetyl-[acyl-carrier protein] + Malonyl-[acyl-carrier protein] <=> Acetoacetyl-[acp] + CO2 + Acyl-carrier protein (R04355, EC 2.3.1.179, 2.3.1.41). Catalysed by 3-oxoacyl-[acyl-carrier-protein] synthase I: M892_15525; 3-oxoacyl-[acyl-carrier-protein] synthase II: M892_16430.
2. Acetoacetyl-[acp] => (3R)-3-Hydroxybutanoyl-[acyl-carrier protein]. (3R)-3-Hydroxybutanoyl-[acyl-carrier protein] + NADP+ <=> Acetoacetyl-[acp] + NADPH + H+ (R04533, EC 1.1.1.100). Catalysed by 3-oxoacyl-[acyl-carrier protein] reductase: fabG (M892_16420), M892_19965, fabG (M892_24035).
3. (3R)-3-Hydroxybutanoyl-[acyl-carrier protein] => But-2-enoyl-[acyl-carrier protein]. (3R)-3-Hydroxybutanoyl-[acyl-carrier protein] <=> But-2-enoyl-[acyl-carrier protein] + H2O (R04428, EC 4.2.1.59). Catalysed by 3-hydroxyacyl-[acyl-carrier protein] dehydratase / trans-2-decenoyl-[acyl-carrier protein] isomerase: M892_01720; 3-hydroxyacyl-[acyl-carrier-protein] dehydratase: M892_14945.
4. But-2-enoyl-[acyl-carrier protein] => Butyryl-[acp]. Butyryl-[acp] + NAD+ <=> But-2-enoyl-[acyl-carrier protein] + NADH + H+ (R04429, EC 1.3.1.9). Catalysed by enoyl-[acyl-carrier protein] reductase / trans-2-enoyl-CoA reductase (NAD+): M892_00330, M892_22685.
5. Butyryl-[acp] + Malonyl-[acyl-carrier protein] => 3-Oxohexanoyl-[acp]. Butyryl-[acp] + Malonyl-[acyl-carrier protein] <=> 3-Oxohexanoyl-[acp] + CO2 + Acyl-carrier protein (R04952, EC 2.3.1.179, 2.3.1.41). Catalysed by 3-oxoacyl-[acyl-carrier-protein] synthase I: M892_15525; 3-oxoacyl-[acyl-carrier-protein] synthase II: M892_16430.
6. 3-Oxohexanoyl-[acp] => (3R)-3-Hydroxyhexanoyl-[acyl-carrier protein]. (3R)-3-Hydroxyhexanoyl-[acyl-carrier protein] + NADP+ <=> 3-Oxohexanoyl-[acp] + NADPH + H+ (R04953, EC 1.1.1.100). Catalysed by 3-oxoacyl-[acyl-carrier protein] reductase: fabG, M892_19965.
7. (3R)-3-Hydroxyhexanoyl-[acyl-carrier protein] => trans-Hex-2-enoyl-[acp]. (3R)-3-Hydroxyhexanoyl-[acyl-carrier protein] <=> trans-Hex-2-enoyl-[acp] + H2O (R04954, EC 4.2.1.59). Catalysed by 3-hydroxyacyl-[acyl-carrier protein] dehydratase / trans-2-decenoyl-[acyl-carrier protein] isomerase: M892_01720; 3-hydroxyacyl-[acyl-carrier-protein] dehydratase: M892_14945.
8. trans-Hex-2-enoyl-[acp] => Hexanoyl-[acp]. Hexanoyl-[acp] + NAD+ <=> trans-Hex-2-enoyl-[acp] + NADH + H+ (R04955, EC 1.3.1.9). Catalysed by enoyl-[acyl-carrier protein] reductase / trans-2-enoyl-CoA reductase (NAD+): M892_00330, M892_22685.
9. Hexanoyl-[acp] + Malonyl-[acyl-carrier protein] => 3-Oxooctanoyl-[acp]. Hexanoyl-[acp] + Malonyl-[acyl-carrier protein] <=> 3-Oxooctanoyl-[acp] + CO2 + Acyl-carrier protein (R04957, EC 2.3.1.179, 2.3.1.41). Catalysed by 3-oxoacyl-[acyl-carrier-protein] synthase I: M892_15525; 3-oxoacyl-[acyl-carrier-protein] synthase II: M892_16430.
10. 3-Oxooctanoyl-[acp] => (3R)-3-Hydroxyoctanoyl-[acyl-carrier protein]. (3R)-3-Hydroxyoctanoyl-[acyl-carrier protein] + NADP+ <=> 3-Oxooctanoyl-[acp] + NADPH + H+ (R04536, EC 1.1.1.100). Catalysed by 3-oxoacyl-[acyl-carrier protein] reductase: fabG, M892_19965.
11. (3R)-3-Hydroxyoctanoyl-[acyl-carrier protein] => trans-Oct-2-enoyl-[acp]. (3R)-3-Hydroxyoctanoyl-[acyl-carrier protein] <=> trans-Oct-2-enoyl-[acp] + H2O (R04537, EC 4.2.1.59). Catalysed by 3-hydroxyacyl-[acyl-carrier protein] dehydratase / trans-2-decenoyl-[acyl-carrier protein] isomerase: M892_01720; 3-hydroxyacyl-[acyl-carrier-protein] dehydratase: M892_14945.
12. trans-Oct-2-enoyl-[acp] => Octanoyl-[acp]. Octanoyl-[acp] + NAD+ <=> trans-Oct-2-enoyl-[acp] + NADH + H+ (R04958, EC 1.3.1.9). Catalysed by enoyl-[acyl-carrier protein] reductase / trans-2-enoyl-CoA reductase (NAD+): M892_00330, M892_22685.
13. Octanoyl-[acp] + Malonyl-[acyl-carrier protein] => 3-Oxodecanoyl-[acp]. Octanoyl-[acp] + Malonyl-[acyl-carrier protein] <=> 3-Oxodecanoyl-[acp] + CO2 + Acyl-carrier protein (R04960, EC 2.3.1.179, 2.3.1.41). Catalysed by 3-oxoacyl-[acyl-carrier-protein] synthase I: M892_15525; 3-oxoacyl-[acyl-carrier-protein] synthase II: M892_16430.
14. 3-Oxodecanoyl-[acp] => (3R)-3-Hydroxydecanoyl-[acyl-carrier protein]. (3R)-3-Hydroxydecanoyl-[acyl-carrier protein] + NADP+ <=> 3-Oxodecanoyl-[acp] + NADPH (R04534, EC 1.1.1.100). Catalysed by 3-oxoacyl-[acyl-carrier protein] reductase: fabG, M892_19965.
15. (3R)-3-Hydroxydecanoyl-[acyl-carrier protein] => trans-Dec-2-enoyl-[acp]. (3R)-3-Hydroxydecanoyl-[acyl-carrier protein] <=> trans-Dec-2-enoyl-[acp] + H2O (R04535, EC 4.2.1.59). Catalysed by 3-hydroxyacyl-[acyl-carrier protein] dehydratase / trans-2-decenoyl-[acyl-carrier protein] isomerase: M892_01720; 3-hydroxyacyl-[acyl-carrier-protein] dehydratase: M892_14945.
16. trans-Dec-2-enoyl-[acp] => Decanoyl-[acp]. Decanoyl-[acp] + NAD+ <=> trans-Dec-2-enoyl-[acp] + NADH + H+ (R04961, EC 1.3.1.9). Catalysed by enoyl-[acyl-carrier protein] reductase / trans-2-enoyl-CoA reductase (NAD+): M892_00330, M892_22685.
17. Decanoyl-[acp] + Malonyl-[acyl-carrier protein] => 3-Oxododecanoyl-[acp]. Decanoyl-[acp] + Malonyl-[acyl-carrier protein] <=> 3-Oxododecanoyl-[acp] + CO2 + Acyl-carrier protein (R04963, EC 2.3.1.179, 2.3.1.41). Catalysed by 3-oxoacyl-[acyl-carrier-protein] synthase I: M892_15525; 3-oxoacyl-[acyl-carrier-protein] synthase II: M892_16430.
18. 3-Oxododecanoyl-[acp] => (3R)-3-Hydroxydodecanoyl-[acyl-carrier protein]. (3R)-3-Hydroxydodecanoyl-[acyl-carrier protein] + NADP+ <=> 3-Oxododecanoyl-[acp] + NADPH + H+ (R04964, EC 1.1.1.100). Catalysed by 3-oxoacyl-[acyl-carrier protein] reductase: fabG, M892_19965.
19. (3R)-3-Hydroxydodecanoyl-[acyl-carrier protein] => trans-Dodec-2-enoyl-[acp]. (3R)-3-Hydroxydodecanoyl-[acyl-carrier protein] <=> trans-Dodec-2-enoyl-[acp] + H2O (R04965, EC 4.2.1.59). Catalysed by 3-hydroxyacyl-[acyl-carrier protein] dehydratase / trans-2-decenoyl-[acyl-carrier protein] isomerase: M892_01720; 3-hydroxyacyl-[acyl-carrier-protein] dehydratase: M892_14945.
20. trans-Dodec-2-enoyl-[acp] => Dodecanoyl-[acyl-carrier protein]. Dodecanoyl-[acyl-carrier protein] + NAD+ <=> trans-Dodec-2-enoyl-[acp] + NADH + H+ (R04724, EC 1.3.1.9). Catalysed by enoyl-[acyl-carrier protein] reductase / trans-2-enoyl-CoA reductase (NAD+): M892_00330, M892_22685.
21. Dodecanoyl-[acyl-carrier protein] + Malonyl-[acyl-carrier protein] => 3-Oxotetradecanoyl-[acp]. Dodecanoyl-[acyl-carrier protein] + Malonyl-[acyl-carrier protein] <=> 3-Oxotetradecanoyl-[acp] + CO2 + Acyl-carrier protein (R04726, EC 2.3.1.179, 2.3.1.41). Catalysed by 3-oxoacyl-[acyl-carrier-protein] synthase I: M892_15525; 3-oxoacyl-[acyl-carrier-protein] synthase II: M892_16430.
22. 3-Oxotetradecanoyl-[acp] => (3R)-3-Hydroxytetradecanoyl-[acyl-carrier protein]. (3R)-3-Hydroxytetradecanoyl-[acyl-carrier protein] + NADP+ <=> 3-Oxotetradecanoyl-[acp] + NADPH + H+ (R04566, EC 1.1.1.100). Catalysed by 3-oxoacyl-[acyl-carrier protein] reductase: fabG, M892_19965.
23. (3R)-3-Hydroxytetradecanoyl-[acyl-carrier protein] => trans-Tetradec-2-enoyl-[acp]. (3R)-3-Hydroxytetradecanoyl-[acyl-carrier protein] <=> trans-Tetradec-2-enoyl-[acp] + H2O (R04568, EC 4.2.1.59). Catalysed by 3-hydroxyacyl-[acyl-carrier protein] dehydratase / trans-2-decenoyl-[acyl-carrier protein] isomerase: M892_01720; 3-hydroxyacyl-[acyl-carrier-protein] dehydratase: M892_14945.
24. trans-Tetradec-2-enoyl-[acp] => Tetradecanoyl-[acp]. Tetradecanoyl-[acp] + NAD+ <=> trans-Tetradec-2-enoyl-[acp] + NADH + H+ (R04966, EC 1.3.1.9). Catalysed by enoyl-[acyl-carrier protein] reductase / trans-2-enoyl-CoA reductase (NAD+): M892_00330, M892_22685.
25. Tetradecanoyl-[acp] + Malonyl-[acyl-carrier protein] => 3-Oxohexadecanoyl-[acp]. Tetradecanoyl-[acp] + Malonyl-[acyl-carrier protein] <=> 3-Oxohexadecanoyl-[acp] + CO2 + Acyl-carrier protein (R04968, EC 2.3.1.179, 2.3.1.41). Catalysed by 3-oxoacyl-[acyl-carrier-protein] synthase I: M892_15525; 3-oxoacyl-[acyl-carrier-protein] synthase II: M892_16430.
26. 3-Oxohexadecanoyl-[acp] => (3R)-3-Hydroxypalmitoyl-[acyl-carrier protein]. (3R)-3-Hydroxypalmitoyl-[acyl-carrier protein] + NADP+ <=> 3-Oxohexadecanoyl-[acp] + NADPH + H+ (R04543, EC 1.1.1.100). Catalysed by 3-oxoacyl-[acyl-carrier protein] reductase: fabG, M892_19965.
27. (3R)-3-Hydroxypalmitoyl-[acyl-carrier protein] => trans-Hexadec-2-enoyl-[acp]. (3R)-3-Hydroxypalmitoyl-[acyl-carrier protein] <=> trans-Hexadec-2-enoyl-[acp] + H2O (R04544, EC 4.2.1.59). Catalysed by 3-hydroxyacyl-[acyl-carrier protein] dehydratase / trans-2-decenoyl-[acyl-carrier protein] isomerase: M892_01720; 3-hydroxyacyl-[acyl-carrier-protein] dehydratase: M892_14945.
28. trans-Hexadec-2-enoyl-[acp] => Hexadecanoyl-[acp]. Hexadecanoyl-[acp] + NAD+ <=> trans-Hexadec-2-enoyl-[acp] + NADH + H+ (R04969, EC 1.3.1.9). Catalysed by enoyl-[acyl-carrier protein] reductase / trans-2-enoyl-CoA reductase (NAD+): M892_00330, M892_22685.

beta-Oxidation (module M00087, complete in this genome)
1. Palmitoyl-CoA => trans-Hexadec-2-enoyl-CoA. Palmitoyl-CoA + FAD <=> trans-Hexadec-2-enoyl-CoA + FADH2 (R01279, EC 1.3.99.-). Catalysed by acyl-CoA dehydrogenase: M892_00325, fadE (M892_15045).
2. trans-Hexadec-2-enoyl-CoA <=> (S)-3-Hydroxyhexadecanoyl-CoA. (S)-3-Hydroxyhexadecanoyl-CoA <=> trans-Hexadec-2-enoyl-CoA + H2O (R04738, EC 4.2.1.17). Catalysed by 3-hydroxyacyl-CoA dehydrogenase / enoyl-CoA hydratase / 3-hydroxybutyryl-CoA epimerase / enoyl-CoA isomerase: fadB (M892_10455).
3. (S)-3-Hydroxyhexadecanoyl-CoA <=> 3-Oxopalmitoyl-CoA. (S)-3-Hydroxyhexadecanoyl-CoA + NAD+ <=> 3-Oxopalmitoyl-CoA + NADH + H+ (R04737, EC 1.1.1.35). Catalysed by 3-hydroxyacyl-CoA dehydrogenase / enoyl-CoA hydratase / 3-hydroxybutyryl-CoA epimerase / enoyl-CoA isomerase: fadB.
4. 3-Oxopalmitoyl-CoA <=> Tetradecanoyl-CoA + Acetyl-CoA. Tetradecanoyl-CoA + Acetyl-CoA <=> CoA + 3-Oxopalmitoyl-CoA (R03991, EC 2.3.1.16). Catalysed by acetyl-CoA acyltransferase: fadA (M892_10460), fadI (M892_15455).
5. Tetradecanoyl-CoA => trans-Tetradec-2-enoyl-CoA. Tetradecanoyl-CoA + FAD <=> trans-Tetradec-2-enoyl-CoA + FADH2 (R03990, EC 1.3.99.-). Catalysed by acyl-CoA dehydrogenase: M892_00325, fadE.
6. trans-Tetradec-2-enoyl-CoA <=> (S)-3-Hydroxytetradecanoyl-CoA. (S)-3-Hydroxytetradecanoyl-CoA <=> trans-Tetradec-2-enoyl-CoA + H2O (R04740, EC 4.2.1.17). Catalysed by 3-hydroxyacyl-CoA dehydrogenase / enoyl-CoA hydratase / 3-hydroxybutyryl-CoA epimerase / enoyl-CoA isomerase: fadB.
7. (S)-3-Hydroxytetradecanoyl-CoA <=> 3-Oxotetradecanoyl-CoA. (S)-3-Hydroxytetradecanoyl-CoA + NAD+ <=> 3-Oxotetradecanoyl-CoA + NADH (R04739, EC 1.1.1.35). Catalysed by 3-hydroxyacyl-CoA dehydrogenase / enoyl-CoA hydratase / 3-hydroxybutyryl-CoA epimerase / enoyl-CoA isomerase: fadB.
8. 3-Oxotetradecanoyl-CoA <=> Lauroyl-CoA + Acetyl-CoA. Lauroyl-CoA + Acetyl-CoA <=> CoA + 3-Oxotetradecanoyl-CoA (R03858, EC 2.3.1.16). Catalysed by acetyl-CoA acyltransferase: fadA, fadI.
9. Lauroyl-CoA => 2-trans-Dodecenoyl-CoA. Lauroyl-CoA + FAD <=> 2-trans-Dodecenoyl-CoA + FADH2 (R03857, EC 1.3.99.-). Catalysed by acyl-CoA dehydrogenase: M892_00325, fadE.
10. 2-trans-Dodecenoyl-CoA <=> (S)-3-Hydroxydodecanoyl-CoA. (S)-3-Hydroxydodecanoyl-CoA <=> 2-trans-Dodecenoyl-CoA + H2O (R04170, EC 4.2.1.17). Catalysed by 3-hydroxyacyl-CoA dehydrogenase / enoyl-CoA hydratase / 3-hydroxybutyryl-CoA epimerase / enoyl-CoA isomerase: fadB.
11. (S)-3-Hydroxydodecanoyl-CoA <=> 3-Oxododecanoyl-CoA. (S)-3-Hydroxydodecanoyl-CoA + NAD+ <=> 3-Oxododecanoyl-CoA + NADH + H+ (R04741, EC 1.1.1.35). Catalysed by 3-hydroxyacyl-CoA dehydrogenase / enoyl-CoA hydratase / 3-hydroxybutyryl-CoA epimerase / enoyl-CoA isomerase: fadB.
12. 3-Oxododecanoyl-CoA <=> Decanoyl-CoA + Acetyl-CoA. Decanoyl-CoA + Acetyl-CoA <=> CoA + 3-Oxododecanoyl-CoA (R04742, EC 2.3.1.16). Catalysed by acetyl-CoA acyltransferase: fadA, fadI.
13. Decanoyl-CoA => trans-Dec-2-enoyl-CoA. Decanoyl-CoA + FAD <=> trans-Dec-2-enoyl-CoA + FADH2 (R04754, EC 1.3.99.-). Catalysed by acyl-CoA dehydrogenase: M892_00325, fadE.
14. trans-Dec-2-enoyl-CoA <=> (S)-Hydroxydecanoyl-CoA. (S)-Hydroxydecanoyl-CoA <=> trans-Dec-2-enoyl-CoA + H2O (R04744, EC 4.2.1.17). Catalysed by 3-hydroxyacyl-CoA dehydrogenase / enoyl-CoA hydratase / 3-hydroxybutyryl-CoA epimerase / enoyl-CoA isomerase: fadB.
15. (S)-Hydroxydecanoyl-CoA <=> 3-Oxodecanoyl-CoA. Reaction R04743. No gene is listed for this step.
16. 3-Oxodecanoyl-CoA <=> Octanoyl-CoA + Acetyl-CoA. Octanoyl-CoA + Acetyl-CoA <=> CoA + 3-Oxodecanoyl-CoA (R03778, EC 2.3.1.16). Catalysed by acetyl-CoA acyltransferase: fadA, fadI.
17. Octanoyl-CoA => trans-Oct-2-enoyl-CoA. Octanoyl-CoA + FAD <=> trans-Oct-2-enoyl-CoA + FADH2 (R03777, EC 1.3.99.-). Catalysed by acyl-CoA dehydrogenase: M892_00325, fadE.
18. trans-Oct-2-enoyl-CoA <=> (S)-3-Hydroxyoctanoyl-CoA. (S)-3-Hydroxyoctanoyl-CoA <=> trans-Oct-2-enoyl-CoA + H2O (R04746, EC 4.2.1.17). Catalysed by 3-hydroxyacyl-CoA dehydrogenase / enoyl-CoA hydratase / 3-hydroxybutyryl-CoA epimerase / enoyl-CoA isomerase: fadB.
19. (S)-3-Hydroxyoctanoyl-CoA <=> 3-Oxooctanoyl-CoA. (S)-3-Hydroxyoctanoyl-CoA + NAD+ <=> 3-Oxooctanoyl-CoA + NADH + H+ (R04745, EC 1.1.1.35). Catalysed by 3-hydroxyacyl-CoA dehydrogenase / enoyl-CoA hydratase / 3-hydroxybutyryl-CoA epimerase / enoyl-CoA isomerase: fadB.
20. 3-Oxooctanoyl-CoA <=> Hexanoyl-CoA + Acetyl-CoA. Hexanoyl-CoA + Acetyl-CoA <=> CoA + 3-Oxooctanoyl-CoA (R04747, EC 2.3.1.16). Catalysed by acetyl-CoA acyltransferase: fadA, fadI.
21. Hexanoyl-CoA => trans-Hex-2-enoyl-CoA. Hexanoyl-CoA + FAD <=> trans-Hex-2-enoyl-CoA + FADH2 (R04751, EC 1.3.99.-). Catalysed by acyl-CoA dehydrogenase: M892_00325, fadE.
22. trans-Hex-2-enoyl-CoA <=> (S)-Hydroxyhexanoyl-CoA. (S)-Hydroxyhexanoyl-CoA <=> trans-Hex-2-enoyl-CoA + H2O (R04749, EC 4.2.1.17). Catalysed by 3-hydroxyacyl-CoA dehydrogenase / enoyl-CoA hydratase / 3-hydroxybutyryl-CoA epimerase / enoyl-CoA isomerase: fadB.
23. (S)-Hydroxyhexanoyl-CoA <=> 3-Oxohexanoyl-CoA. (S)-Hydroxyhexanoyl-CoA + NAD+ <=> 3-Oxohexanoyl-CoA + NADH + H+ (R04748, EC 1.1.1.35). Catalysed by 3-hydroxyacyl-CoA dehydrogenase / enoyl-CoA hydratase / 3-hydroxybutyryl-CoA epimerase / enoyl-CoA isomerase: fadB.
24. 3-Oxohexanoyl-CoA <=> Butanoyl-CoA + Acetyl-CoA. Acetyl-CoA + Butanoyl-CoA <=> CoA + 3-Oxohexanoyl-CoA (R01177, EC 2.3.1.16, 2.3.1.9). Catalysed by acetyl-CoA C-acetyltransferase: M892_04975, M892_24065, M892_24535; acetyl-CoA acyltransferase: fadA, fadI.
25. Butanoyl-CoA <=> Crotonoyl-CoA. Butanoyl-CoA + FAD <=> FADH2 + Crotonoyl-CoA (R01175, EC 1.3.99.-). Catalysed by acyl-CoA dehydrogenase: M892_00325, fadE.
26. Crotonoyl-CoA <=> (S)-3-Hydroxybutanoyl-CoA. (S)-3-Hydroxybutanoyl-CoA <=> Crotonoyl-CoA + H2O (R03026, EC 4.2.1.17). Catalysed by 3-hydroxyacyl-CoA dehydrogenase / enoyl-CoA hydratase / 3-hydroxybutyryl-CoA epimerase / enoyl-CoA isomerase: fadB.
27. (S)-3-Hydroxybutanoyl-CoA <=> Acetoacetyl-CoA. (S)-3-Hydroxybutanoyl-CoA + NAD+ <=> Acetoacetyl-CoA + NADH + H+ (R01975, EC 1.1.1.35). Catalysed by 3-hydroxyacyl-CoA dehydrogenase / enoyl-CoA hydratase / 3-hydroxybutyryl-CoA epimerase / enoyl-CoA isomerase: fadB.
28. Acetoacetyl-CoA <=> Acetyl-CoA. 2 Acetyl-CoA <=> CoA + Acetoacetyl-CoA (R00238, EC 2.3.1.16, 2.3.1.9). Catalysed by acetyl-CoA C-acetyltransferase: M892_04975, M892_24065, M892_24535; acetyl-CoA acyltransferase: fadA, fadI.

Fatty acid biosynthesis, initiation (module M00082, complete in this genome)
1. Acetyl-CoA => Malonyl-CoA. ATP + Acetyl-CoA + HCO3- <=> ADP + Orthophosphate + Malonyl-CoA (R00742, EC 6.4.1.2). Catalysed by acetyl-CoA carboxylase, biotin carboxylase subunit: M892_11750; acetyl-CoA carboxylase carboxyl transferase subunit alpha: M892_14970; acetyl-CoA carboxylase carboxyl transferase subunit beta: M892_15555, M892_21775; acetyl-CoA carboxylase biotin carboxyl carrier protein: M892_11755.
2. Malonyl-CoA => Malonyl-[acyl-carrier protein]. Malonyl-CoA + Acyl-carrier protein <=> CoA + Malonyl-[acyl-carrier protein] (R01626, EC 2.3.1.39). Catalysed by [acyl-carrier-protein] S-malonyltransferase: M892_16415.
3. From the substrate of step 1: Acetyl-CoA => Acetyl-[acyl-carrier protein]. Reaction R01624. No gene is listed for this step.
4. Acetyl-[acyl-carrier protein] + Malonyl-[acyl-carrier protein] => Acetoacetyl-[acp]. Reaction R04355 (M892_15525, M892_16430), as in step 1 of module M00083.
* Alternative to steps 3-4: Acetyl-CoA + Malonyl-[acyl-carrier protein] => Acetoacetyl-[acp]. Acetyl-CoA + Malonyl-[acyl-carrier protein] <=> Acetoacetyl-[acp] + CoA + CO2 (R10707, EC 2.3.1.180). Catalysed by 3-oxoacyl-[acyl-carrier-protein] synthase III: M892_09475, M892_16410, M892_23150.

Further reactions
* Hexadecanoic acid => Palmitoyl-CoA. ATP + Hexadecanoic acid + CoA <=> AMP + Palmitoyl-CoA + Diphosphate (R01280, EC 6.2.1.3). Catalysed by long-chain-fatty-acid---CoA ligase: M892_06140, M892_08760, M892_14280.
* Hexadecanoyl-[acp] => 3-Oxostearoyl-[acp]. Hexadecanoyl-[acp] + Malonyl-[acyl-carrier protein] <=> 3-Oxostearoyl-[acp] + Acyl-carrier protein + CO2 (R07762, EC 2.3.1.179, 2.3.1.41). Catalysed by 3-oxoacyl-[acyl-carrier-protein] synthase I: M892_15525; 3-oxoacyl-[acyl-carrier-protein] synthase II: M892_16430.
* 3-Oxostearoyl-[acp] => (3R)-3-Hydroxyoctadecanoyl-[acyl-carrier protein]. 3-Oxostearoyl-[acp] + NADPH + H+ <=> (3R)-3-Hydroxyoctadecanoyl-[acyl-carrier protein] + NADP+ (R07763, EC 1.1.1.100). Catalysed by 3-oxoacyl-[acyl-carrier protein] reductase: fabG, M892_19965.
* (3R)-3-Hydroxyoctadecanoyl-[acyl-carrier protein] => (2E)-Octadecenoyl-[acp]. (3R)-3-Hydroxyoctadecanoyl-[acyl-carrier protein] <=> (2E)-Octadecenoyl-[acp] + H2O (R07764, EC 2.3.1.-, 4.2.1.-). Catalysed by 3-hydroxyacyl-[acyl-carrier-protein] dehydratase: M892_14945.
* Links Stearoyl-CoA and Oleoyl-CoA. Stearoyl-CoA + 2 Ferrocytochrome b5 + Oxygen + 2 H+ <=> Oleoyl-CoA + 2 Ferricytochrome b5 + 2 H2O (R02222, EC 1.14.19.1). Catalysed by stearoyl-CoA desaturase (Delta-9 desaturase): M892_21470.

Modules complete in this genome
* beta-Oxidation, acyl-CoA synthesis (M00086)
* Fatty acid biosynthesis, initiation (M00082)
* Fatty acid biosynthesis, elongation (M00083)
* beta-Oxidation (M00087)

Related pathways
* Citrate cycle (TCA cycle)
